PneurophiliaMK1 (maureencarey/paradigm): Glycerolipid metabolism
Organism: an organism or community that the file does not name
72 reactions and 4 genes.
The model file names no subsystems; reactions are grouped by the subsystem or pathway that their identifiers have in BiGG, VMH, KEGG or MetaCyc, so a group may be only a fragment of its pathway.

- D-Glyceraldehyde + H+ + Nicotinamide adenine dinucleotide phosphate - reduced -> Glycerol + Nicotinamide adenine dinucleotide phosphate in the cytosol. Alcohol dehydrogenase  glycerol  NADP (EC 1.1.1.2, 1.1.1.72, 1.1.1.21, 1.1.1.372), encoded by M153_2100048694-t31_1-p1. Rhea 23593, 23594; KEGG R01041; MetaNetX MNXR95711.
- Glycerol + Nicotinamide adenine dinucleotide phosphate -> Dihydroxyacetone + H+ + Nicotinamide adenine dinucleotide phosphate - reduced in the cytosol. Glycerol dehydrogenase  NADP dependent (EC 1.1.1.156), encoded by M153_2100048694-t31_1-p1. Rhea 12756, 12753; KEGG R01039; MetaNetX MNXR100327.
- ATP + Coenzyme A + Octadecenoate (n-C18:1) -> AMP + (11Z)-octadecenoyl-coa + Diphosphate in the cytosol. Long-chain acyl-CoA synthetase (18:1(11Z)), encoded by M153_1313000491-t31_1-p1. MetaNetX MNXR99169.
- Glycerol 3-phosphate + (11Z)-octadecenoyl-coa -> 1-octadec-11-enoyl-sn-glycerol 3-phosphate + Coenzyme A in the cytosol. Glycerol-3-phosphate: acyl-coa acyltransferase (18:1(11Z)), encoded by M153_12580001917-t31_1-p1. MetaNetX MNXR99865.
- 1,2-Diacyl-sn-glycerol (1-hexadecanoyl,2-(11Z)-octadecenoyl, 16:0/18:1(11Z)) + 1-octadecanoyl,2-(9Z)-octadecenoyl-sn-glycerol 3-phosphate -> 1-octadecanoyl-sn-glycerol 3-phosphate + Triacylglycerol (16:0/18:1(11Z)/18:1(9Z)) in the cytosol. Phospholipid: diacylglycerol acyltransferase (18:1(9Z)), encoded by M153_869000619-t31_1-p1. MetaNetX MNXR102907.
- 1,2-Diacyl-sn-glycerol (1-hexadecanoyl,2-(11Z)-octadecenoyl, 16:0/18:1(11Z)) + 1,2-di-(9Z)-octadecenoyl-sn-glycerol 3-phosphate -> 1-octadec-9-enoyl-sn-glycerol 3-phosphate + Triacylglycerol (16:0/18:1(11Z)/18:1(9Z)) in the cytosol. Phospholipid: diacylglycerol acyltransferase (18:1(9Z)), encoded by M153_869000619-t31_1-p1. MetaNetX MNXR102909.
- 1,2-Diacyl-sn-glycerol (1-hexadecanoyl,2-(9Z)-octadecenoyl, 16:0/18:1(9Z)) + 1-(11Z)-octadecenoyl,2-hexadecanoyl-sn-glycerol 3-phosphate -> 1-octadec-11-enoyl-sn-glycerol 3-phosphate + Triacylglycerol (16:0/18:1(9Z)/16:0) in the cytosol. Phospholipid: diacylglycerol acyltransferase (16:0), encoded by M153_869000619-t31_1-p1. MetaNetX MNXR102910.
- 1,2-Diacyl-sn-glycerol (1-hexadecanoyl,2-(9Z)-octadecenoyl, 16:0/18:1(9Z)) + 1-hexadecanoyl,2-(11Z)-octadecenoyl-sn-glycerol 3-phosphate -> 1-hexadecanoyl-sn-glycerol 3-phosphate + Triacylglycerol (16:0/18:1(9Z)/18:1(11Z)) in the cytosol. Phospholipid: diacylglycerol acyltransferase (18:1(11Z)), encoded by M153_869000619-t31_1-p1. MetaNetX MNXR102912.
- 1,2-Diacyl-sn-glycerol (1-hexadecanoyl,2-(9Z)-octadecenoyl, 16:0/18:1(9Z)) + 1-(11Z)-octadecenoyl,2-(9Z)-octadecenoyl-sn-glycerol 3-phosphate -> 1-octadec-11-enoyl-sn-glycerol 3-phosphate + Triacylglycerol (16:0/18:1(9Z)/18:1(9Z)) in the cytosol. Phospholipid: diacylglycerol acyltransferase (18:1(9Z)), encoded by M153_869000619-t31_1-p1. MetaNetX MNXR102917.
- 1,2-Diacyl-sn-glycerol (1-hexadecanoyl,2-(9Z)-octadecenoyl, 16:0/18:1(9Z)) + 1,2-di-(9Z)-octadecenoyl-sn-glycerol 3-phosphate -> 1-octadec-9-enoyl-sn-glycerol 3-phosphate + Triacylglycerol (16:0/18:1(9Z)/18:1(9Z)) in the cytosol. Phospholipid: diacylglycerol acyltransferase (18:1(9Z)), encoded by M153_869000619-t31_1-p1. MetaNetX MNXR102918.
- 1,2-Diacyl-sn-glycerol (1-(11Z)-octadecenoyl,2-(9Z)-octadecenoyl, 18:1(11Z)/18:1(9Z)) + 1-(11Z)-octadecenoyl,2-hexadecanoyl-sn-glycerol 3-phosphate -> 1-octadec-11-enoyl-sn-glycerol 3-phosphate + Triacylglycerol (18:1(11Z)/18:1(9Z)/16:0) in the cytosol. Phospholipid: diacylglycerol acyltransferase (16:0), encoded by M153_869000619-t31_1-p1. MetaNetX MNXR102937.
- 1,2-Diacyl-sn-glycerol (1-(11Z)-octadecenoyl,2-(9Z)-octadecenoyl, 18:1(11Z)/18:1(9Z)) + 1-(9Z)-octadecenoyl,2-hexadecanoyl-sn-glycerol 3-phosphate -> 1-octadec-9-enoyl-sn-glycerol 3-phosphate + Triacylglycerol (18:1(11Z)/18:1(9Z)/16:0) in the cytosol. Phospholipid: diacylglycerol acyltransferase (16:0), encoded by M153_869000619-t31_1-p1. MetaNetX MNXR102938.
- 1,2-Diacyl-sn-glycerol (1-(11Z)-octadecenoyl,2-(9Z)-octadecenoyl, 18:1(11Z)/18:1(9Z)) + 1-hexadecanoyl,2-(11Z)-octadecenoyl-sn-glycerol 3-phosphate -> 1-hexadecanoyl-sn-glycerol 3-phosphate + Triacylglycerol (18:1(11Z)/18:1(9Z)/18:1(11Z)) in the cytosol. Phospholipid: diacylglycerol acyltransferase (18:1(11Z)), encoded by M153_869000619-t31_1-p1. MetaNetX MNXR102939.
- 1,2-Diacyl-sn-glycerol (1-(9Z)-octadecenoyl,2-(11Z)-octadecenoyl, 18:1(9Z)/18:1(11Z)) + 1-(11Z)-octadecenoyl,2-hexadecanoyl-sn-glycerol 3-phosphate -> 1-octadec-11-enoyl-sn-glycerol 3-phosphate + Triacylglycerol (18:1(9Z)/18:1(11Z)/16:0) in the cytosol. Phospholipid: diacylglycerol acyltransferase (16:0), encoded by M153_869000619-t31_1-p1. MetaNetX MNXR102946.
- 1,2-Diacyl-sn-glycerol (1-(9Z)-octadecenoyl,2-(11Z)-octadecenoyl, 18:1(9Z)/18:1(11Z)) + 1-hexadecanoyl,2-(9Z)-octadecenoyl-sn-glycerol 3-phosphate -> 1-hexadecanoyl-sn-glycerol 3-phosphate + Triacylglycerol (18:1(9Z)/18:1(11Z)/18:1(9Z)) in the cytosol. Phospholipid: diacylglycerol acyltransferase (18:1(9Z)), encoded by M153_869000619-t31_1-p1. MetaNetX MNXR102951.
- 1,2-Diacyl-sn-glycerol (1-(9Z)-octadecenoyl,2-(11Z)-octadecenoyl, 18:1(9Z)/18:1(11Z)) + 1,2-di-(9Z)-octadecenoyl-sn-glycerol 3-phosphate -> 1-octadec-9-enoyl-sn-glycerol 3-phosphate + Triacylglycerol (18:1(9Z)/18:1(11Z)/18:1(9Z)) in the cytosol. Phospholipid: diacylglycerol acyltransferase (18:1(9Z)), encoded by M153_869000619-t31_1-p1. MetaNetX MNXR102954.
- 1,2-Diacyl-sn-glycerol (1,2-di-(9Z)-octadecenoyl, 18:1(9Z)/18:1(9Z)) + 1-hexadecanoyl,2-(11Z)-octadecenoyl-sn-glycerol 3-phosphate -> 1-hexadecanoyl-sn-glycerol 3-phosphate + Triacylglycerol (18:1(9Z)/18:1(9Z)/18:1(11Z)) in the cytosol. Phospholipid: diacylglycerol acyltransferase (18:1(11Z)), encoded by M153_869000619-t31_1-p1. MetaNetX MNXR102957.
- 1,2-Diacyl-sn-glycerol (1,2-di-(9Z)-octadecenoyl, 18:1(9Z)/18:1(9Z)) + 1-(11Z)-octadecenoyl,2-(11Z)-octadecenoyl-sn-glycerol 3-phosphate -> 1-octadec-11-enoyl-sn-glycerol 3-phosphate + Triacylglycerol (18:1(9Z)/18:1(9Z)/18:1(11Z)) in the cytosol. Phospholipid: diacylglycerol acyltransferase (18:1(11Z)), encoded by M153_869000619-t31_1-p1. MetaNetX MNXR102958.
- 1,2-Diacyl-sn-glycerol (1,2-di-(9Z)-octadecenoyl, 18:1(9Z)/18:1(9Z)) + 1-(9Z)-octadecenoyl,2-(11Z)-octadecenoyl-sn-glycerol 3-phosphate -> 1-octadec-9-enoyl-sn-glycerol 3-phosphate + Triacylglycerol (18:1(9Z)/18:1(9Z)/18:1(11Z)) in the cytosol. Phospholipid: diacylglycerol acyltransferase (18:1(11Z)), encoded by M153_869000619-t31_1-p1. MetaNetX MNXR102959.
- Glycerol 3-phosphate + Palmitoyl-CoA (n-C16:0CoA) -> 1-hexadecanoyl-sn-glycerol 3-phosphate + Coenzyme A in the cytosol. Glycerol-3-phosphate: acyl-coa acyltransferase (16:0) (EC 2.3.1.15), encoded by M153_12580001917-t31_1-p1. MetaNetX MNXR99858.
- 1,2-Diacyl-sn-glycerol (1-hexadecanoyl,2-(11Z)-octadecenoyl, 16:0/18:1(11Z)) + 1-(11Z)-octadecenoyl,2-hexadecanoyl-sn-glycerol 3-phosphate -> 1-octadec-11-enoyl-sn-glycerol 3-phosphate + Triacylglycerol (16:0/18:1(11Z)/16:0) in the cytosol. Phospholipid: diacylglycerol acyltransferase (16:0), encoded by M153_869000619-t31_1-p1. MetaNetX MNXR102901.
- 1,2-Diacyl-sn-glycerol (1-hexadecanoyl,2-(11Z)-octadecenoyl, 16:0/18:1(11Z)) + 1-(9Z)-octadecenoyl,2-hexadecanoyl-sn-glycerol 3-phosphate -> 1-octadec-9-enoyl-sn-glycerol 3-phosphate + Triacylglycerol (16:0/18:1(11Z)/16:0) in the cytosol. Phospholipid: diacylglycerol acyltransferase (16:0), encoded by M153_869000619-t31_1-p1. MetaNetX MNXR102902.
- 1,2-Diacyl-sn-glycerol (1-hexadecanoyl,2-(9Z)-octadecenoyl, 16:0/18:1(9Z)) + 1-(11Z)-octadecenoyl,2-(11Z)-octadecenoyl-sn-glycerol 3-phosphate -> 1-octadec-11-enoyl-sn-glycerol 3-phosphate + Triacylglycerol (16:0/18:1(9Z)/18:1(11Z)) in the cytosol. Phospholipid: diacylglycerol acyltransferase (18:1(11Z)), encoded by M153_869000619-t31_1-p1. MetaNetX MNXR102913.
- 1,2-Diacyl-sn-glycerol (1-hexadecanoyl,2-(9Z)-octadecenoyl, 16:0/18:1(9Z)) + 1-(9Z)-octadecenoyl,2-(11Z)-octadecenoyl-sn-glycerol 3-phosphate -> 1-octadec-9-enoyl-sn-glycerol 3-phosphate + Triacylglycerol (16:0/18:1(9Z)/18:1(11Z)) in the cytosol. Phospholipid: diacylglycerol acyltransferase (18:1(11Z)), encoded by M153_869000619-t31_1-p1. MetaNetX MNXR102914.
- 1,2-Diacyl-sn-glycerol (1-octadecanoyl,2-(9Z)-octadecenoyl, 18:0/18:1(9Z)) + 1-hexadecanoyl,2-(11Z)-octadecenoyl-sn-glycerol 3-phosphate -> 1-hexadecanoyl-sn-glycerol 3-phosphate + Triacylglycerol (18:0/18:1(9Z)/18:1(11Z)) in the cytosol. Phospholipid: diacylglycerol acyltransferase (18:1(11Z)), encoded by M153_869000619-t31_1-p1. MetaNetX MNXR102921.
- 1,2-Diacyl-sn-glycerol (1-octadecanoyl,2-(9Z)-octadecenoyl, 18:0/18:1(9Z)) + 1-(11Z)-octadecenoyl,2-(9Z)-octadecenoyl-sn-glycerol 3-phosphate -> 1-octadec-11-enoyl-sn-glycerol 3-phosphate + Triacylglycerol (18:0/18:1(9Z)/18:1(9Z)) in the cytosol. Phospholipid: diacylglycerol acyltransferase (18:1(9Z)), encoded by M153_869000619-t31_1-p1. MetaNetX MNXR102926.
- 1,2-Diacyl-sn-glycerol (1,2-di-(11Z)-octadecenoyl, 18:1(11Z)/18:1(11Z)) + 1-(11Z)-octadecenoyl,2-hexadecanoyl-sn-glycerol 3-phosphate -> 1-octadec-11-enoyl-sn-glycerol 3-phosphate + Triacylglycerol (18:1(11Z)/18:1(11Z)/16:0) in the cytosol. Phospholipid: diacylglycerol acyltransferase (16:0), encoded by M153_869000619-t31_1-p1. MetaNetX MNXR102928.
- 1,2-Diacyl-sn-glycerol (1,2-di-(11Z)-octadecenoyl, 18:1(11Z)/18:1(11Z)) + 1-(11Z)-octadecenoyl,2-(11Z)-octadecenoyl-sn-glycerol 3-phosphate -> 1-octadec-11-enoyl-sn-glycerol 3-phosphate + Triacylglycerol (18:1(11Z)/18:1(11Z)/18:1(11Z)) in the cytosol. Phospholipid: diacylglycerol acyltransferase (18:1(11Z)), encoded by M153_869000619-t31_1-p1. MetaNetX MNXR102931.
- 1,2-Diacyl-sn-glycerol (1,2-di-(11Z)-octadecenoyl, 18:1(11Z)/18:1(11Z)) + 1,2-di-(9Z)-octadecenoyl-sn-glycerol 3-phosphate -> 1-octadec-9-enoyl-sn-glycerol 3-phosphate + Triacylglycerol (18:1(11Z)/18:1(11Z)/18:1(9Z)) in the cytosol. Phospholipid: diacylglycerol acyltransferase (18:1(9Z)), encoded by M153_869000619-t31_1-p1. MetaNetX MNXR102936.
- 1,2-Diacyl-sn-glycerol (1-(11Z)-octadecenoyl,2-(9Z)-octadecenoyl, 18:1(11Z)/18:1(9Z)) + 1-hexadecanoyl,2-(9Z)-octadecenoyl-sn-glycerol 3-phosphate -> 1-hexadecanoyl-sn-glycerol 3-phosphate + Triacylglycerol (18:1(11Z)/18:1(9Z)/18:1(9Z)) in the cytosol. Phospholipid: diacylglycerol acyltransferase (18:1(9Z)), encoded by M153_869000619-t31_1-p1. MetaNetX MNXR102942.
- 1,2-Diacyl-sn-glycerol (1-(11Z)-octadecenoyl,2-(9Z)-octadecenoyl, 18:1(11Z)/18:1(9Z)) + 1-(11Z)-octadecenoyl,2-(9Z)-octadecenoyl-sn-glycerol 3-phosphate -> 1-octadec-11-enoyl-sn-glycerol 3-phosphate + Triacylglycerol (18:1(11Z)/18:1(9Z)/18:1(9Z)) in the cytosol. Phospholipid: diacylglycerol acyltransferase (18:1(9Z)), encoded by M153_869000619-t31_1-p1. MetaNetX MNXR102944.
- 1,2-Diacyl-sn-glycerol (1-(11Z)-octadecenoyl,2-(9Z)-octadecenoyl, 18:1(11Z)/18:1(9Z)) + 1,2-di-(9Z)-octadecenoyl-sn-glycerol 3-phosphate -> 1-octadec-9-enoyl-sn-glycerol 3-phosphate + Triacylglycerol (18:1(11Z)/18:1(9Z)/18:1(9Z)) in the cytosol. Phospholipid: diacylglycerol acyltransferase (18:1(9Z)), encoded by M153_869000619-t31_1-p1. MetaNetX MNXR102945.
- 1,2-Diacyl-sn-glycerol (1-(9Z)-octadecenoyl,2-(11Z)-octadecenoyl, 18:1(9Z)/18:1(11Z)) + 1-octadecanoyl,2-(9Z)-octadecenoyl-sn-glycerol 3-phosphate -> 1-octadecanoyl-sn-glycerol 3-phosphate + Triacylglycerol (18:1(9Z)/18:1(11Z)/18:1(9Z)) in the cytosol. Phospholipid: diacylglycerol acyltransferase (18:1(9Z)), encoded by M153_869000619-t31_1-p1. MetaNetX MNXR102952.
- 1,2-Diacyl-sn-glycerol (1,2-di-(9Z)-octadecenoyl, 18:1(9Z)/18:1(9Z)) + 1-(11Z)-octadecenoyl,2-hexadecanoyl-sn-glycerol 3-phosphate -> 1-octadec-11-enoyl-sn-glycerol 3-phosphate + Triacylglycerol (18:1(9Z)/18:1(9Z)/16:0) in the cytosol. Phospholipid: diacylglycerol acyltransferase (16:0), encoded by M153_869000619-t31_1-p1. MetaNetX MNXR102955.
- 1,2-Diacyl-sn-glycerol (1,2-di-(9Z)-octadecenoyl, 18:1(9Z)/18:1(9Z)) + 1-hexadecanoyl,2-(9Z)-octadecenoyl-sn-glycerol 3-phosphate -> 1-hexadecanoyl-sn-glycerol 3-phosphate + Triacylglycerol (18:1(9Z)/18:1(9Z)/18:1(9Z)) in the cytosol. Phospholipid: diacylglycerol acyltransferase (18:1(9Z)), encoded by M153_869000619-t31_1-p1. MetaNetX MNXR102960.
- 1,2-Diacyl-sn-glycerol (1,2-di-(9Z)-octadecenoyl, 18:1(9Z)/18:1(9Z)) + 1-octadecanoyl,2-(9Z)-octadecenoyl-sn-glycerol 3-phosphate -> 1-octadecanoyl-sn-glycerol 3-phosphate + Triacylglycerol (18:1(9Z)/18:1(9Z)/18:1(9Z)) in the cytosol. Phospholipid: diacylglycerol acyltransferase (18:1(9Z)), encoded by M153_869000619-t31_1-p1. MetaNetX MNXR102961.
- 1,2-Diacyl-sn-glycerol (1,2-di-(9Z)-octadecenoyl, 18:1(9Z)/18:1(9Z)) + 1-(11Z)-octadecenoyl,2-(9Z)-octadecenoyl-sn-glycerol 3-phosphate -> 1-octadec-11-enoyl-sn-glycerol 3-phosphate + Triacylglycerol (18:1(9Z)/18:1(9Z)/18:1(9Z)) in the cytosol. Phospholipid: diacylglycerol acyltransferase (18:1(9Z)), encoded by M153_869000619-t31_1-p1. MetaNetX MNXR102962.
- 1,2-Diacyl-sn-glycerol (1,2-di-(9Z)-octadecenoyl, 18:1(9Z)/18:1(9Z)) + 1,2-di-(9Z)-octadecenoyl-sn-glycerol 3-phosphate -> 1-octadec-9-enoyl-sn-glycerol 3-phosphate + Triacylglycerol (18:1(9Z)/18:1(9Z)/18:1(9Z)) in the cytosol. Phospholipid: diacylglycerol acyltransferase (18:1(9Z)), encoded by M153_869000619-t31_1-p1. MetaNetX MNXR102963.
- ATP + Coenzyme A + Octadecenoate (18:1(9Z)) -> AMP + (9Z)-octadecenoyl-coa + Diphosphate in the cytosol. Long-chain acyl-CoA synthetase (18:1(9Z)), encoded by M153_1313000491-t31_1-p1. MetaNetX MNXR99172.
- Glycerol 3-phosphate + (9Z)-octadecenoyl-coa -> 1-octadec-9-enoyl-sn-glycerol 3-phosphate + Coenzyme A in the cytosol. Glycerol-3-phosphate: acyl-coa acyltransferase (18:1(9Z)), encoded by M153_12580001917-t31_1-p1. MetaNetX MNXR99863.
- 1,2-Diacyl-sn-glycerol (1-hexadecanoyl,2-(11Z)-octadecenoyl, 16:0/18:1(11Z)) + 1-hexadecanoyl,2-(11Z)-octadecenoyl-sn-glycerol 3-phosphate -> 1-hexadecanoyl-sn-glycerol 3-phosphate + Triacylglycerol (16:0/18:1(11Z)/18:1(11Z)) in the cytosol. Phospholipid: diacylglycerol acyltransferase (18:1(11Z)), encoded by M153_869000619-t31_1-p1. MetaNetX MNXR102903.
- 1,2-Diacyl-sn-glycerol (1-hexadecanoyl,2-(11Z)-octadecenoyl, 16:0/18:1(11Z)) + 1-(11Z)-octadecenoyl,2-(11Z)-octadecenoyl-sn-glycerol 3-phosphate -> 1-octadec-11-enoyl-sn-glycerol 3-phosphate + Triacylglycerol (16:0/18:1(11Z)/18:1(11Z)) in the cytosol. Phospholipid: diacylglycerol acyltransferase (18:1(11Z)), encoded by M153_869000619-t31_1-p1. MetaNetX MNXR102904.
- 1,2-Diacyl-sn-glycerol (1-hexadecanoyl,2-(11Z)-octadecenoyl, 16:0/18:1(11Z)) + 1-(11Z)-octadecenoyl,2-(9Z)-octadecenoyl-sn-glycerol 3-phosphate -> 1-octadec-11-enoyl-sn-glycerol 3-phosphate + Triacylglycerol (16:0/18:1(11Z)/18:1(9Z)) in the cytosol. Phospholipid: diacylglycerol acyltransferase (18:1(9Z)), encoded by M153_869000619-t31_1-p1. MetaNetX MNXR102908.
- 1,2-Diacyl-sn-glycerol (1-octadecanoyl,2-(9Z)-octadecenoyl, 18:0/18:1(9Z)) + 1-octadecanoyl,2-(9Z)-octadecenoyl-sn-glycerol 3-phosphate -> 1-octadecanoyl-sn-glycerol 3-phosphate + Triacylglycerol (18:0/18:1(9Z)/18:1(9Z)) in the cytosol. Phospholipid: diacylglycerol acyltransferase (18:1(9Z)), encoded by M153_869000619-t31_1-p1. MetaNetX MNXR102925.
- 1,2-Diacyl-sn-glycerol (1,2-di-(11Z)-octadecenoyl, 18:1(11Z)/18:1(11Z)) + 1-(11Z)-octadecenoyl,2-(9Z)-octadecenoyl-sn-glycerol 3-phosphate -> 1-octadec-11-enoyl-sn-glycerol 3-phosphate + Triacylglycerol (18:1(11Z)/18:1(11Z)/18:1(9Z)) in the cytosol. Phospholipid: diacylglycerol acyltransferase (18:1(9Z)), encoded by M153_869000619-t31_1-p1. MetaNetX MNXR102935.
- 1,2-Diacyl-sn-glycerol (1-(11Z)-octadecenoyl,2-(9Z)-octadecenoyl, 18:1(11Z)/18:1(9Z)) + 1-(11Z)-octadecenoyl,2-(11Z)-octadecenoyl-sn-glycerol 3-phosphate -> 1-octadec-11-enoyl-sn-glycerol 3-phosphate + Triacylglycerol (18:1(11Z)/18:1(9Z)/18:1(11Z)) in the cytosol. Phospholipid: diacylglycerol acyltransferase (18:1(11Z)), encoded by M153_869000619-t31_1-p1. MetaNetX MNXR102940.
- 1,2-Diacyl-sn-glycerol (1-(11Z)-octadecenoyl,2-(9Z)-octadecenoyl, 18:1(11Z)/18:1(9Z)) + 1-(9Z)-octadecenoyl,2-(11Z)-octadecenoyl-sn-glycerol 3-phosphate -> 1-octadec-9-enoyl-sn-glycerol 3-phosphate + Triacylglycerol (18:1(11Z)/18:1(9Z)/18:1(11Z)) in the cytosol. Phospholipid: diacylglycerol acyltransferase (18:1(11Z)), encoded by M153_869000619-t31_1-p1. MetaNetX MNXR102941.
- 1,2-Diacyl-sn-glycerol (1-(9Z)-octadecenoyl,2-(11Z)-octadecenoyl, 18:1(9Z)/18:1(11Z)) + 1-(9Z)-octadecenoyl,2-hexadecanoyl-sn-glycerol 3-phosphate -> 1-octadec-9-enoyl-sn-glycerol 3-phosphate + Triacylglycerol (18:1(9Z)/18:1(11Z)/16:0) in the cytosol. Phospholipid: diacylglycerol acyltransferase (16:0), encoded by M153_869000619-t31_1-p1. MetaNetX MNXR102947.
- 1,2-Diacyl-sn-glycerol (1-(9Z)-octadecenoyl,2-(11Z)-octadecenoyl, 18:1(9Z)/18:1(11Z)) + 1-hexadecanoyl,2-(11Z)-octadecenoyl-sn-glycerol 3-phosphate -> 1-hexadecanoyl-sn-glycerol 3-phosphate + Triacylglycerol (18:1(9Z)/18:1(11Z)/18:1(11Z)) in the cytosol. Phospholipid: diacylglycerol acyltransferase (18:1(11Z)), encoded by M153_869000619-t31_1-p1. MetaNetX MNXR102948.
- 1,2-Diacyl-sn-glycerol (1-(9Z)-octadecenoyl,2-(11Z)-octadecenoyl, 18:1(9Z)/18:1(11Z)) + 1-(9Z)-octadecenoyl,2-(11Z)-octadecenoyl-sn-glycerol 3-phosphate -> 1-octadec-9-enoyl-sn-glycerol 3-phosphate + Triacylglycerol (18:1(9Z)/18:1(11Z)/18:1(11Z)) in the cytosol. Phospholipid: diacylglycerol acyltransferase (18:1(11Z)), encoded by M153_869000619-t31_1-p1. MetaNetX MNXR102950.
- 1,2-Diacyl-sn-glycerol (1-(9Z)-octadecenoyl,2-(11Z)-octadecenoyl, 18:1(9Z)/18:1(11Z)) + 1-(11Z)-octadecenoyl,2-(9Z)-octadecenoyl-sn-glycerol 3-phosphate -> 1-octadec-11-enoyl-sn-glycerol 3-phosphate + Triacylglycerol (18:1(9Z)/18:1(11Z)/18:1(9Z)) in the cytosol. Phospholipid: diacylglycerol acyltransferase (18:1(9Z)), encoded by M153_869000619-t31_1-p1. MetaNetX MNXR102953.
- ATP + Coenzyme A + Octadecanoate (n-C18:0) -> AMP + Octadecanoyl-coa + Diphosphate in the cytosol. Long-chain acyl-CoA synthetase (18:0), encoded by M153_1313000491-t31_1-p1. MetaNetX MNXR99165.
- Glycerol 3-phosphate + Octadecanoyl-coa -> 1-octadecanoyl-sn-glycerol 3-phosphate + Coenzyme A in the cytosol. Glycerol-3-phosphate: acyl-coa acyltransferase (18:0), encoded by M153_12580001917-t31_1-p1. MetaNetX MNXR99861.
- 1,2-Diacyl-sn-glycerol (1-hexadecanoyl,2-(11Z)-octadecenoyl, 16:0/18:1(11Z)) + 1-(9Z)-octadecenoyl,2-(11Z)-octadecenoyl-sn-glycerol 3-phosphate -> 1-octadec-9-enoyl-sn-glycerol 3-phosphate + Triacylglycerol (16:0/18:1(11Z)/18:1(11Z)) in the cytosol. Phospholipid: diacylglycerol acyltransferase (18:1(11Z)), encoded by M153_869000619-t31_1-p1. MetaNetX MNXR102905.
- 1,2-Diacyl-sn-glycerol (1-hexadecanoyl,2-(11Z)-octadecenoyl, 16:0/18:1(11Z)) + 1-hexadecanoyl,2-(9Z)-octadecenoyl-sn-glycerol 3-phosphate -> 1-hexadecanoyl-sn-glycerol 3-phosphate + Triacylglycerol (16:0/18:1(11Z)/18:1(9Z)) in the cytosol. Phospholipid: diacylglycerol acyltransferase (18:1(9Z)), encoded by M153_869000619-t31_1-p1. MetaNetX MNXR102906.
- 1,2-Diacyl-sn-glycerol (1-hexadecanoyl,2-(9Z)-octadecenoyl, 16:0/18:1(9Z)) + 1-(9Z)-octadecenoyl,2-hexadecanoyl-sn-glycerol 3-phosphate -> 1-octadec-9-enoyl-sn-glycerol 3-phosphate + Triacylglycerol (16:0/18:1(9Z)/16:0) in the cytosol. Phospholipid: diacylglycerol acyltransferase (16:0), encoded by M153_869000619-t31_1-p1. MetaNetX MNXR102911.
- 1,2-Diacyl-sn-glycerol (1-hexadecanoyl,2-(9Z)-octadecenoyl, 16:0/18:1(9Z)) + 1-hexadecanoyl,2-(9Z)-octadecenoyl-sn-glycerol 3-phosphate -> 1-hexadecanoyl-sn-glycerol 3-phosphate + Triacylglycerol (16:0/18:1(9Z)/18:1(9Z)) in the cytosol. Phospholipid: diacylglycerol acyltransferase (18:1(9Z)), encoded by M153_869000619-t31_1-p1. MetaNetX MNXR102915.
- 1,2-Diacyl-sn-glycerol (1-hexadecanoyl,2-(9Z)-octadecenoyl, 16:0/18:1(9Z)) + 1-octadecanoyl,2-(9Z)-octadecenoyl-sn-glycerol 3-phosphate -> 1-octadecanoyl-sn-glycerol 3-phosphate + Triacylglycerol (16:0/18:1(9Z)/18:1(9Z)) in the cytosol. Phospholipid: diacylglycerol acyltransferase (18:1(9Z)), encoded by M153_869000619-t31_1-p1. MetaNetX MNXR102916.
- 1,2-Diacyl-sn-glycerol (1-octadecanoyl,2-(9Z)-octadecenoyl, 18:0/18:1(9Z)) + 1-(11Z)-octadecenoyl,2-hexadecanoyl-sn-glycerol 3-phosphate -> 1-octadec-11-enoyl-sn-glycerol 3-phosphate + Triacylglycerol (18:0/18:1(9Z)/16:0) in the cytosol. Phospholipid: diacylglycerol acyltransferase (16:0), encoded by M153_869000619-t31_1-p1. MetaNetX MNXR102919.
- 1,2-Diacyl-sn-glycerol (1-octadecanoyl,2-(9Z)-octadecenoyl, 18:0/18:1(9Z)) + 1-(9Z)-octadecenoyl,2-hexadecanoyl-sn-glycerol 3-phosphate -> 1-octadec-9-enoyl-sn-glycerol 3-phosphate + Triacylglycerol (18:0/18:1(9Z)/16:0) in the cytosol. Phospholipid: diacylglycerol acyltransferase (16:0), encoded by M153_869000619-t31_1-p1. MetaNetX MNXR102920.
- 1,2-Diacyl-sn-glycerol (1-octadecanoyl,2-(9Z)-octadecenoyl, 18:0/18:1(9Z)) + 1-(11Z)-octadecenoyl,2-(11Z)-octadecenoyl-sn-glycerol 3-phosphate -> 1-octadec-11-enoyl-sn-glycerol 3-phosphate + Triacylglycerol (18:0/18:1(9Z)/18:1(11Z)) in the cytosol. Phospholipid: diacylglycerol acyltransferase (18:1(11Z)), encoded by M153_869000619-t31_1-p1. MetaNetX MNXR102922.
- 1,2-Diacyl-sn-glycerol (1-octadecanoyl,2-(9Z)-octadecenoyl, 18:0/18:1(9Z)) + 1-(9Z)-octadecenoyl,2-(11Z)-octadecenoyl-sn-glycerol 3-phosphate -> 1-octadec-9-enoyl-sn-glycerol 3-phosphate + Triacylglycerol (18:0/18:1(9Z)/18:1(11Z)) in the cytosol. Phospholipid: diacylglycerol acyltransferase (18:1(11Z)), encoded by M153_869000619-t31_1-p1. MetaNetX MNXR102923.
- 1,2-Diacyl-sn-glycerol (1-octadecanoyl,2-(9Z)-octadecenoyl, 18:0/18:1(9Z)) + 1-hexadecanoyl,2-(9Z)-octadecenoyl-sn-glycerol 3-phosphate -> 1-hexadecanoyl-sn-glycerol 3-phosphate + Triacylglycerol (18:0/18:1(9Z)/18:1(9Z)) in the cytosol. Phospholipid: diacylglycerol acyltransferase (18:1(9Z)), encoded by M153_869000619-t31_1-p1. MetaNetX MNXR102924.
- 1,2-Diacyl-sn-glycerol (1-octadecanoyl,2-(9Z)-octadecenoyl, 18:0/18:1(9Z)) + 1,2-di-(9Z)-octadecenoyl-sn-glycerol 3-phosphate -> 1-octadec-9-enoyl-sn-glycerol 3-phosphate + Triacylglycerol (18:0/18:1(9Z)/18:1(9Z)) in the cytosol. Phospholipid: diacylglycerol acyltransferase (18:1(9Z)), encoded by M153_869000619-t31_1-p1. MetaNetX MNXR102927.
- 1,2-Diacyl-sn-glycerol (1,2-di-(11Z)-octadecenoyl, 18:1(11Z)/18:1(11Z)) + 1-(9Z)-octadecenoyl,2-hexadecanoyl-sn-glycerol 3-phosphate -> 1-octadec-9-enoyl-sn-glycerol 3-phosphate + Triacylglycerol (18:1(11Z)/18:1(11Z)/16:0) in the cytosol. Phospholipid: diacylglycerol acyltransferase (16:0), encoded by M153_869000619-t31_1-p1. MetaNetX MNXR102929.
- 1,2-Diacyl-sn-glycerol (1,2-di-(11Z)-octadecenoyl, 18:1(11Z)/18:1(11Z)) + 1-hexadecanoyl,2-(11Z)-octadecenoyl-sn-glycerol 3-phosphate -> 1-hexadecanoyl-sn-glycerol 3-phosphate + Triacylglycerol (18:1(11Z)/18:1(11Z)/18:1(11Z)) in the cytosol. Phospholipid: diacylglycerol acyltransferase (18:1(11Z)), encoded by M153_869000619-t31_1-p1. MetaNetX MNXR102930.
- 1,2-Diacyl-sn-glycerol (1,2-di-(11Z)-octadecenoyl, 18:1(11Z)/18:1(11Z)) + 1-(9Z)-octadecenoyl,2-(11Z)-octadecenoyl-sn-glycerol 3-phosphate -> 1-octadec-9-enoyl-sn-glycerol 3-phosphate + Triacylglycerol (18:1(11Z)/18:1(11Z)/18:1(11Z)) in the cytosol. Phospholipid: diacylglycerol acyltransferase (18:1(11Z)), encoded by M153_869000619-t31_1-p1. MetaNetX MNXR102932.
- 1,2-Diacyl-sn-glycerol (1,2-di-(11Z)-octadecenoyl, 18:1(11Z)/18:1(11Z)) + 1-hexadecanoyl,2-(9Z)-octadecenoyl-sn-glycerol 3-phosphate -> 1-hexadecanoyl-sn-glycerol 3-phosphate + Triacylglycerol (18:1(11Z)/18:1(11Z)/18:1(9Z)) in the cytosol. Phospholipid: diacylglycerol acyltransferase (18:1(9Z)), encoded by M153_869000619-t31_1-p1. MetaNetX MNXR102933.
- 1,2-Diacyl-sn-glycerol (1,2-di-(11Z)-octadecenoyl, 18:1(11Z)/18:1(11Z)) + 1-octadecanoyl,2-(9Z)-octadecenoyl-sn-glycerol 3-phosphate -> 1-octadecanoyl-sn-glycerol 3-phosphate + Triacylglycerol (18:1(11Z)/18:1(11Z)/18:1(9Z)) in the cytosol. Phospholipid: diacylglycerol acyltransferase (18:1(9Z)), encoded by M153_869000619-t31_1-p1. MetaNetX MNXR102934.
- 1,2-Diacyl-sn-glycerol (1-(11Z)-octadecenoyl,2-(9Z)-octadecenoyl, 18:1(11Z)/18:1(9Z)) + 1-octadecanoyl,2-(9Z)-octadecenoyl-sn-glycerol 3-phosphate -> 1-octadecanoyl-sn-glycerol 3-phosphate + Triacylglycerol (18:1(11Z)/18:1(9Z)/18:1(9Z)) in the cytosol. Phospholipid: diacylglycerol acyltransferase (18:1(9Z)), encoded by M153_869000619-t31_1-p1. MetaNetX MNXR102943.
- 1,2-Diacyl-sn-glycerol (1-(9Z)-octadecenoyl,2-(11Z)-octadecenoyl, 18:1(9Z)/18:1(11Z)) + 1-(11Z)-octadecenoyl,2-(11Z)-octadecenoyl-sn-glycerol 3-phosphate -> 1-octadec-11-enoyl-sn-glycerol 3-phosphate + Triacylglycerol (18:1(9Z)/18:1(11Z)/18:1(11Z)) in the cytosol. Phospholipid: diacylglycerol acyltransferase (18:1(11Z)), encoded by M153_869000619-t31_1-p1. MetaNetX MNXR102949.
- 1,2-Diacyl-sn-glycerol (1,2-di-(9Z)-octadecenoyl, 18:1(9Z)/18:1(9Z)) + 1-(9Z)-octadecenoyl,2-hexadecanoyl-sn-glycerol 3-phosphate -> 1-octadec-9-enoyl-sn-glycerol 3-phosphate + Triacylglycerol (18:1(9Z)/18:1(9Z)/16:0) in the cytosol. Phospholipid: diacylglycerol acyltransferase (16:0), encoded by M153_869000619-t31_1-p1. MetaNetX MNXR102956.

Genes: M153_2100048694-t31_1-p1, M153_1313000491-t31_1-p1, M153_12580001917-t31_1-p1, M153_869000619-t31_1-p1